D-Glutamine and D-glutamate metabolism in Limosilactobacillus frumenti
Subsystem of Limosilactobacillus_frumenti_MAG_01_testmultiplegenomes (TheMEMOLab/SalmonMicrobialGenomeAtlas_SMGA), a genome-scale metabolic model of Limosilactobacillus frumenti. It holds 3 reactions and 4 genes.
The model file names no subsystems; reactions are grouped by the subsystem or pathway that their identifiers have in BiGG, VMH, KEGG or MetaCyc, so a group may be only a fragment of its pathway.

- L-Glutamate <-> D-Glutamate in the cytosol. glutamate racemase (EC 5.1.1.3), encoded by Limosilactobacillus_frumenti_MAG_01__testmultiplegenomes.RAST.CDS.851.
- ATP + D-Glutamate + UDP-N-acetylmuramoyl-L-alanine -> H+ + ADP + Phosphate + UDP-N-acetylmuramoyl-L-alanyl-D-glutamate in the cytosol. UDP N acetylmuramoyl L alanine D glutamate ligaseADP forming (EC 6.3.2.9), encoded by Limosilactobacillus_frumenti_MAG_01__testmultiplegenomes.RAST.CDS.1177.
- ATP + L-Alanine + UDP-N-acetylmuramate -> H+ + ADP + Phosphate + UDP-N-acetylmuramoyl-L-alanine in the cytosol. UDP N acetylmuramate L alanine ligase ADP forming (EC 6.3.2.8), encoded by Limosilactobacillus_frumenti_MAG_01__testmultiplegenomes.RAST.CDS.1441 or Limosilactobacillus_frumenti_MAG_01__testmultiplegenomes.RAST.CDS.133.